Squalene and cholesterol synthesis in Staphylococcus aureus subsp aureus CIG1769
Subsystem of AGORA2 Staphylococcus aureus subsp aureus CIG1769, a genome-scale metabolic model of Staphylococcus aureus subsp aureus CIG1769, version 2.01. It holds 5 reactions and 5 genes.

1. Hydroxymethylglutaryl CoA synthase, EC 2.3.3.10
   CoA + H+ + Hydroxymethylglutaryl-CoA <-> Acetoacetyl-CoA + Acetyl-CoA + H2O  (cytosol)
   Genes: DH39_RS06835
   MetaNetX MNXR100660

2. Mevalonate Kinase (ATP) Cytosol
   ATP + (R)-mevalonate -> (R)-5-phosphonatomevalonate(3-) + ADP + H+  (cytosol)
   Genes: DH39_RS10380
   MetaNetX MNXR3507

3. Phosphomevalonate Kinase, Cytosol
   (R)-5-phosphonatomevalonate(3-) + ATP -> (R)-5-Diphosphomevalonate + ADP  (cytosol)
   Genes: DH39_RS10390
   MetaNetX MNXR69766

4. Diphosphomevalonate Decarboxylase, Cytosol
   (R)-5-Diphosphomevalonate + ATP -> ADP + CO2 + Isopentenyl diphosphate + phosphate  (cytosol)
   Genes: DH39_RS10385
   MetaNetX MNXR68753

5. Isopentenyl-Diphosphate D-Isomerase, EC 5.3.3.2
   Isopentenyl diphosphate <-> Dimethylallyl diphosphate  (cytosol)
   Genes: DH39_RS05890
   Rhea 23287; KEGG R01123; MetaNetX MNXR100796